EMBL GEMs Alistipes putredinis DSM 17216: Tyrosine metabolism
Organism: Alistipes putredinis DSM 17216
3 reactions and 1 gene.
The model file names no subsystems; reactions are grouped by the subsystem or pathway that their identifiers have in BiGG, VMH, KEGG or MetaCyc, so a group may be only a fragment of its pathway.

reaction | equation | compartment | EC | gene rule | PMID
4C2HM6SADH: 4 carboxy 2 hydroxymuconate 6 semialdehyde dehydrogenase | H2O + Nicotinamide adenine dinucleotide + 2-Hydroxy-5-carboxymethylmuconate-Semialdehyde -> 2 H+ + Nicotinamide adenine dinucleotide - reduced + 5-Carboxymethyl-2-hydroxymuconate | cytosol | 1.2.1.60 | - | -
HHDDI: 2-hydroxyhepta-2,4-diene-1,7-dioate isomerase | 2-Hydroxyhepta-2-4-dienedioate <-> 2-Oxohept-3-ene-1,7-dioate | cytosol | - | ALIPUT_RS07935 [WP_004329347_1] | -
OHEDH: 2-oxo-hept-3-ene-1,7-dioate hydratase | H2O + 2-Oxohept-3-ene-1,7-dioate -> 2,4-Dihydroxyhept-2-enedioate | cytosol | 4.2.1.- | - | -